A KEGG organism pathway
Organism: Burkholderia thailandensis USAMRU Malaysia #20 (Prokaryotes > Bacteria > Betaproteobacteria > Burkholderia)
Genes are placed on KEGG's reference pathway by orthology. The organism may not use every step.
Only part of this genome's gene assignments is listed here.

[Genes]
cysE (BTRA_1900): serine O-acetyltransferase [K00640; EC 2.3.1.30]
BTRA_5092: serine acetyltransferase family protein [K00640; EC 2.3.1.30]
BTRA_1256: putative colanic acid biosynthesis acetyltransferase WcaB [K03819; EC 2.3.1.-]

The pathway described above: Exopolysaccharide biosynthesis - Burkholderia thailandensis USAMRU Malaysia #20
KEGG pathway bthm00543
Class: Metabolism > Glycan biosynthesis and metabolism
